Model Exported from COBRA Toolbox (emilpaulitz/PCM): starch degradation
Organism: Arabidopsis thaliana
5 reactions and 3 genes.

1. amylase, EC 3.2.1.1, 3.2.1.2
   H2O, water + Starch, X+5 glucose units → Maltose + Starch, X+3 glucose units  (chloroplast)

2. disproportionating enzyme, EC 2.4.1.25
   Maltose + Starch, X+1 glucose units → Glucose + Starch, X+2 glucose units  (chloroplast)
   Genes: IHE45_18G067300

3. disproportionating enzyme, EC 2.4.1.25
   Maltose + Starch, X+2 glucose units → Glucose + Starch, X+3 glucose units  (chloroplast)
   Genes: IHE45_18G067300

4. disproportionating enzyme, EC 2.4.1.25
   2 Starch, X+3 glucose units → Glucose + Starch, X+5 glucose units  (chloroplast)
   Genes: IHE45_18G067300

5. (starch) phosphorylase, EC 3.2.1.1, 2.4.1.1
   Orthophosphate + Starch, X+2 glucose units → Glucose 1-phosphate + Starch, X+1 glucose units  (chloroplast)
   Genes: AMY3 and lcl_JAFBII010000009.1_prot_KAH7672868.1_1234